CARBOX-HYDROX-BUT-CYC in Stanieria cyanosphaera
Subsystem of Stanieria-Cyanosphaera (paromita98/RECONSTRUCTION-OF-GENOME-SCALE-METABOLIC-MODEL), a genome-scale metabolic model of Stanieria cyanosphaera. It holds 34 reactions and 10 genes.

1. ATP:pyruvate,water phosphotransferase (rxn00147_c0), EC 2.7.9.2
   H2O + Pyruvate + ATP => Phosphate + 3 H+ + AMP + Phosphoenolpyruvate  (cytosol)
   Genes: NC_019748_1_1254755_1252536 or NC_019748_1_997529_999958 or NC_019765_1_168633_171056

2. phosphate:oxaloacetate carboxy-lyase (adding phosphate;phosphoenolpyruvate-forming) (rxn00251_c0), EC 4.1.1.31
   H2O + CO2 + Phosphoenolpyruvate => Phosphate + H+ + Oxaloacetate  (cytosol)
   Genes: NC_019748_1_4270648_4273689

3. Acetyl-CoA:acetyl-CoA C-acetyltransferase (rxn00178_c0), EC 2.3.1.9
   2 Acetyl-CoA <=> CoA + Acetoacetyl-CoA  (cytosol)
   Genes: NC_019748_1_4786513_4787691

4. (S)-3-Hydroxybutanoyl-CoA:NAD+ oxidoreductase (rxn01451_c0), EC 1.1.1.35
   NAD + (S)-3-Hydroxybutyryl-CoA <=> H+ + NADH + Acetoacetyl-CoA  (cytosol)

5. (S)-malate hydro-lyase (fumarate-forming) (rxn00799_c0), EC 4.2.1.2
   L-Malate <=> H2O + Fumarate  (cytosol)
   Genes: NC_019748_1_273229_274602

6. fumarate reductase (rxn08527_c0), EC 1.3.5.1
   Fumarate + Menaquinol 8 => Succinate + Menaquinone 8  (cytosol)
   Genes: NC_019748_1_1570805_1570092 and NC_019748_1_2134632_2136218

7. Succinate:CoA ligase (ADP-forming) (rxn00285_c0), EC 6.2.1.5
   ATP + CoA + Succinate <=> Phosphate + ADP + Succinyl-CoA  (cytosol)

8. succinate-semialdehyde:NADP+ oxidoreductase (CoA-acylating) (rxn16140_c0), EC 1.2.1.76
   H+ + NADPH + Succinyl-CoA <=> NADP + CoA + 4-Oxobutanoate  (cytosol)
   Genes: NC_019748_1_3754502_3757075

9. succinate dehydrogenase (menaquinol 7:0 proton) (rxn13706_c0), EC 1.3.5.1
   Fumarate [cytosol] + mql7 [extracellular space] <=> Succinate [cytosol] + Menaquinone 7 [extracellular space]
   Genes: NC_019748_1_1570805_1570092 and NC_019748_1_2134632_2136218

10. fumarate reductase (rxn08528_c0), EC 1.3.5.1
   Fumarate + 2-Demethylmenaquinol 8 => Succinate + 2-Demethylmenaquinone 8  (cytosol)
   Genes: NC_019748_1_1570805_1570092 and NC_019748_1_2134632_2136218

11. fumarate reductase (rxn10619_c0), EC 1.3.5.1, 1.3.5.4
   Fumarate + Menaquinol6 => Succinate + Menaquinone6  (cytosol)
   Genes: NC_019748_1_1570805_1570092 and NC_019748_1_2134632_2136218

12. succinate dehydrogenase (methylmenaquinol 7: 0proton) (rxn13707_c0), EC 1.3.5.1
   Fumarate [cytosol] + methymenaquinol 7 [extracellular space] => Succinate [cytosol] + methylmenaquinone 7 [extracellular space]
   Genes: NC_019748_1_1570805_1570092 and NC_019748_1_2134632_2136218

13. butanoyl-CoA:acetyl-CoA C-butanoyltransferase (rxn00874_c0), EC 2.3.1.9, 2.3.1.16
   Acetyl-CoA + Butyryl-CoA <=> CoA + 3-Oxohexanoyl-CoA  (cytosol)

14. (S)-Hydroxyhexanoyl-CoA:NAD+ oxidoreductase (rxn03249_c0), EC 1.1.1.35
   NAD + (S)-Hydroxyhexanoyl-CoA <=> H+ + NADH + 3-Oxohexanoyl-CoA  (cytosol)

15. Itaconate:CoA ligase (ADP-forming) (rxn01731_c0), EC 6.2.1.5
   H+ + ATP + CoA + Itaconate <=> Phosphate + ADP + Itaconyl-CoA  (cytosol)

16. 3-Hydroxypropionyl-CoA hydro-lyase (rxn02181_c0), EC 4.2.1.116
   3-Hydroxypropanoyl-CoA <=> H2O + Acrylyl-CoA  (cytosol)

17. (S)-3-Hydroxyhexadecanoyl-CoA:NAD+ oxidoreductase (rxn03239_c0), EC 1.1.1.35
   NAD + (S)-3-Hydroxyhexadecanoyl-CoA <=> H+ + NADH + 3-Oxopalmitoyl-CoA  (cytosol)

18. (S)-3-Hydroxydodecanoyl-CoA:NAD+ oxidoreductase (rxn03242_c0), EC 1.1.1.35
   NAD + (S)-3-Hydroxydodecanoyl-CoA <=> H+ + NADH + 3-Oxododecanoyl-CoA  (cytosol)

19. (S)-Hydroxydecanoyl-CoA:NAD+ oxidoreductase (rxn03244_c0), EC 1.1.1.35
   NAD + (S)-Hydroxydecanoyl-CoA <=> H+ + NADH + 3-Oxodecanoyl-CoA  (cytosol)

20. (S)-Hydroxyoctanoyl-CoA:NAD+ oxidoreductase (rxn03246_c0), EC 1.1.1.35
   NAD + (S)-Hydroxyoctanoyl-CoA <=> H+ + NADH + 3-Oxooctanoyl-CoA  (cytosol)

21. 3alpha,7alpha,24-trihydroxy-5beta-cholestanoyl-CoA:NAD+ oxidoreductase (rxn03287_c0), EC 1.1.1.35
   NAD + 3alpha,7alpha,24-Trihydroxy-5beta-cholestanoyl-CoA <=> H+ + NADH + 3alpha,7alpha-Dihydroxy-5beta-24-oxocholestanoyl-CoA  (cytosol)

22. 3alpha,7alpha,12alpha,24-tetrahydroxy-5beta-cholestanoyl-CoA:NAD+ oxidoreductase (rxn03289_c0), EC 1.1.1.35
   NAD + 3alpha,7alpha,12alpha,24-Tetrahydroxy-5beta-cholestanoyl-CoA <=> H+ + NADH + 3alpha,7alpha,12alpha-Trihydroxy-5beta-24-oxocholestanoyl-CoA  (cytosol)

23. 3alpha,7alpha,12alpha,24-tetrahydroxy-5beta-cholestanoyl-CoA:NAD+ oxidoreductase (rxn15495_c0), EC 1.1.1.35
   NAD + (24R,25R)-3alpha,7alpha,12alpha,24-Tetrahydroxy-5beta-cholestan-26- oyl-CoA <=> H+ + NADH + 3alpha,7alpha,12alpha-Trihydroxy-5beta-24-oxocholestanoyl-CoA  (cytosol)

24. (3S)-3-Hydroxyacyl-CoA:NAD+ oxidoreductase (rxn03860_c0), EC 1.1.1.35
   NAD + (Hydroxymethylphenyl)succinyl-CoA <=> H+ + NADH + Benzoylsuccinyl-CoA  (cytosol)

25. (S)-3-hydroxyacyl-CoA:NAD+ oxidoreductase (rxn04750_c0), EC 1.1.1.35
   H+ + NADH + 3-Oxoadipyl-CoA => NAD + (3S)-3-Hydroxyadipyl-CoA  (cytosol)

26. (3S)-3-Hydroxyacyl-CoA:NAD+ oxidoreductase (rxn06037_c0), EC 1.1.1.35
   NAD + (S)-3-Hydroxyacyl-CoA <=> H+ + NADH + 3-Oxoacyl-CoA  (cytosol)

27. (S)-3-Hydroxytetradecanoyl-CoA:NAD+ oxidoreductase (rxn06777_c0), EC 1.1.1.35
   H+ + NADH + 3-Oxotetradecanoyl-CoA => NAD + (S)-3-Hydroxytetradecanoyl-CoA  (cytosol)

28. rxn07680 (rxn07680_c0), EC 1.1.1.35
   NAD + 3-Hydroxy-OPC8-CoA <=> H+ + NADH + 3-Oxo-OPC8-CoA  (cytosol)

29. rxn07684 (rxn07684_c0), EC 1.1.1.35
   NAD + 3-Hydroxy-OPC6-CoA <=> H+ + NADH + 3-Oxo-OPC6-CoA  (cytosol)

30. rxn07688 (rxn07688_c0), EC 1.1.1.35
   NAD + 3-Hydroxy-OPC4-CoA <=> H+ + NADH + 3-Oxo-OPC4-CoA  (cytosol)

31. 3-hydroxy-5-methylhex-4-enoyl-CoA:NAD+ oxidoreductase (rxn07883_c0), EC 1.1.1.35
   NAD + 3-Hydroxy-5-methylhex-4-enoyl-CoA <=> H+ + NADH + 5-Methyl-3-oxo-4-hexenoyl-CoA  (cytosol)

32. 3-hydroxyacyl-CoA dehydrogenase (3-oxooctadecanoyl-CoA) (rxn08700_c0), EC 1.1.1.35
   NAD + (S)-3-Hydroxyoctadecanoyl-CoA => H+ + NADH + 3-Oxostearoyl-CoA  (cytosol)

33. 3-Hydroxy-2-methylpropanoate:NAD+ oxidoreductase (rxn15510_c0), EC 1.1.1.31
   NAD + (2R)-3-hydroxy-2-methylpropanoate <=> H+ + NADH + (2S)-2-methyl-3-oxopropanoate  (cytosol)

34. 4-hydroxybutyrate:CoA ligase (AMP-forming) (rxn16139_c0), EC 6.2.1.40
   ATP + CoA + 4-Hydroxybutanoate => PPi + H+ + AMP + 4-Hydroxybutyryl-CoA  (cytosol)
   Genes: NC_019748_1_245773_247245

Genes: NC_019748_1_1254755_1252536, NC_019748_1_997529_999958, NC_019765_1_168633_171056, NC_019748_1_4786513_4787691, NC_019748_1_4270648_4273689, NC_019748_1_273229_274602, NC_019748_1_1570805_1570092, NC_019748_1_2134632_2136218, NC_019748_1_245773_247245, NC_019748_1_3754502_3757075